SRR9220557.asm1 (Gibbons-Lab/2021_microbiome_course_data): Cell Wall/Membrane/Envelope Metabolism
Organism: an organism or community that the file does not name
3 reactions and 2 genes.
The model file names no subsystems; reactions are grouped by the subsystem or pathway that their identifiers have in BiGG, VMH, KEGG or MetaCyc, so a group may be only a fragment of its pathway.

- N-Acetyl-D-glucosamine 1-phosphate + UTP + H+ => Diphosphate + UDP-N-acetyl-D-glucosamine in the cytosol. UDP-N-acetylglucosamine diphosphorylase, encoded by k141_13_28.
- Phosphoenolpyruvate + UDP-N-acetyl-D-glucosamine => Phosphate + UDP-N-acetyl-3-O-(1-carboxyvinyl)-D-glucosamine in the cytosol. UDP-N-acetylglucosamine 1-carboxyvinyltransferase, encoded by k141_14_688.
- Undecaprenyl-diphospho-N-acetylmuramoyl-L-alanyl-gamma-D-glutamyl-L-lysyl-D-alanyl-D-alanine + UDP-N-acetyl-D-glucosamine <=> Undecaprenyl-diphospho-N-acetylmuramoyl-(N-acetylglucosamine)-L-alanyl-gamma-D-glutamyl-L-lysyl-D-alanyl-D-alanine + UDP + H+ in the cytosol. UDP-N-acetylglucosamine-N-acetylmuramyl-(pentapeptide)pyrophosphoryl-undecaprenol N-acetylglucosamine transferase, no gene assigned.

Genes: k141_14_688, k141_13_28